# Cardiolipin Biosynthesis CL(i-13:0/i-22:0/a-25:0/i-13:0)[rac] (SMP0491256)

Organism: Homo sapiens
Category: Metabolite Pathway / Metabolic

## Reactions among these elements
1. Dihydroxyacetone phosphate + NADH => Glycerol 3-phosphate + NAD; catalysed by Glycerol-3-phosphate dehydrogenase [NAD(+)], cytoplasmic (GPD1)
2. Isotridecanoyl-CoA + Glycerol 3-phosphate => Coenzyme A + LysoPA(i-13:0/0:0); catalysed by Glycerol-3-phosphate acyltransferase (GPAM)
3. LysoPA(i-13:0/0:0) + Isodocosanoyl-CoA => PA(i-13:0/i-22:0) + Coenzyme A; catalysed by 1-Acyl-sn-glycerol-3-phosphate acyltransferase epsilon (AGPAT5)
4. Cytidine triphosphate + PA(i-13:0/i-22:0) => Pyrophosphate + CDP-DG(i-13:0/i-22:0); catalysed by Phosphatidate cytidylyltransferase 2 (CDS2)
5. CDP-DG(i-13:0/i-22:0) + Glycerol 3-phosphate => PGP(i-13:0/i-22:0) + Cytidine monophosphate; catalysed by CDP-diacylglycerol--glycerol-3-phosphate 3-phosphatidyltransferase, mitochondrial (PGS1)

## Proteins
Glycerol-3-phosphate dehydrogenase [NAD(+)], cytoplasmic (GPD1, P21695); 1-Acyl-sn-glycerol-3-phosphate acyltransferase epsilon (AGPAT5, Q9NUQ2); Phosphatidate cytidylyltransferase 2 (CDS2, O95674); CDP-diacylglycerol--glycerol-3-phosphate 3-phosphatidyltransferase, mitochondrial (PGS1, Q32NB8); Phosphatidylglycerophosphatase and protein-tyrosine phosphatase 1 (PTPMT1, Q8WUK0); Cardiolipin synthase (CRLS1, Q9UJA2); Glycerol-3-phosphate acyltransferase

## Genes in the diagram
GPAM

## Metabolites
CDP-DG(a-25:0/i-13:0); CDP-DG(i-13:0/i-22:0); Coenzyme A; Cytidine monophosphate; Cytidine triphosphate; Dihydroxyacetone phosphate; Glycerol 3-phosphate; Hydrogen Ion; Isodocosanoyl-CoA; Isotridecanoyl-CoA; LysoPA(i-13:0/0:0); NAD; NADH; PA(i-13:0/i-22:0); PG(16:0/16:0); PGP(i-13:0/i-22:0); Phosphate; Pyrophosphate; Water

## Description
Cardiolipin (CL) is an important component of the inner mitochondrial membrane where it constitutes about 20% of the total lipid composition. It is essential for the optimal function of numerous enzymes that are involved in mitochondrial energy metabolism (Wikipedia). Cardiolipin biosynthesis occurs mainly in the mitochondria, but there also exists an alternative synthesis route for CDP-diacylglycerol that takes place in the endoplasmic reticulum. This second route may supplement this pathway. All membrane-localized enzymes are coloured dark green in the image. First, dihydroxyacetone phosphate (or glycerone phosphate) from glycolysis is used by the cytosolic enzyme glycerol-3-phosphate dehydrogenase [NAD(+)] to synthesize sn-glycerol 3-phosphate. Second, the mitochondrial outer membrane enzyme glycerol-3-phosphate acyltransferase esterifies an acyl-group to the sn-1 position of sn-glycerol 3-phosphate to form 1-acyl-sn-glycerol 3-phosphate (lysophosphatidic acid or LPA). Third, the enzyme 1-acyl-sn-glycerol-3-phosphate acyltransferase converts LPA into phosphatidic acid (PA or 1,2-diacyl-sn-glycerol 3-phosphate) by esterifying an acyl-group to the sn-2 position of the glycerol backbone. PA is then transferred to the inner mitochondrial membrane to continue cardiolipin synthesis. Fourth, magnesium-dependent phosphatidate cytidylyltransferase catalyzes the conversion of PA into CDP-diacylglycerol. Fifth, CDP-diacylglycerol--glycerol-3-phosphate 3-phosphatidyltransferase synthesizes phosphatidylglycerophosphate (PGP). Sixth, phosphatidylglycerophosphatase and protein-tyrosine phosphatase dephosphorylates PGP to form phosphatidylglycerol (PG). Last, cardiolipin synthase catalyzes the synthesis of cardiolipin by transferring a phosphatidyl group from a second CDP-diacylglycerol to PG. It requires a divalent metal cation cofactor.

## References
PMID 16678169, PMID 21173190, PMID 22409430, PMID 16460752, PMID 18238778, PMID 24549054, PMID 7772607, PMID 14702039, PMID 17974005